Carotenoid biosynthesis in Sinorhizobium meliloti 1021
Subsystem of Sinorhizobium_meliloti_1021_SEED_model (Unsaif/metabolic_modelling_advancements), a genome-scale metabolic model of Sinorhizobium meliloti 1021. It holds 3 reactions and 1 gene.
The model file names no subsystems; reactions are grouped by the subsystem or pathway that their identifiers have in BiGG, VMH, KEGG or MetaCyc, so a group may be only a fragment of its pathway.

1. Geranylgeranyl-diphosphate:geranylgeranyl-diphosphate (rxn01489_c0), EC 2.5.1.32
   2 Geranylgeranyl diphosphate → PPi + Prephytoene diphosphate  (cytosol_0)
   Genes: smc02055

2. prephytoene diphosphate:geranylgeranyl-diphosphate (rxn05031_c0), EC 2.5.1.32
   Prephytoene diphosphate → Phytoene + PPi  (cytosol_0)
   Genes: smc02055

3. prephytoene diphosphate:geranylgeranyl-diphosphate (rxn02945_c0), EC 2.5.1.32
   Prephytoene diphosphate → 15-cis-Phytoene + PPi  (cytosol_0)
   Genes: smc02055